One subsystem of bsubtilis (hollowjellyfish0405/GEM-Analysis-gapseq-AlphaGEM-Zebrafish), a genome-scale metabolic model of an organism or community that the file does not name: 6 reactions and 1 gene.

1. Catechol:oxygen 2,3-oxidoreductase(decyclizing), EC 1.13.11.2
   O2 + Catechol → H+ + 2-Hydroxymuconic semialdehyde  (cytosol)
   Genes: sp_P54721_P54721

2. 3-Methylcatechol:oxygen 2,3-oxidoreductase(decyclizing), EC 1.13.11.2
   O2 + 3-Methylcatechol → H+ + 2-Hydroxy-6-oxo-hept-2,4-dienoate  (cytosol)
   Genes: sp_P54721_P54721

3. 4-Methylcatechol:oxygen 2,3-oxidoreductase(decyclizing), EC 1.13.11.2
   O2 + 4-Methylcatechol → H+ + 2-Hydroxy-5-methyl-cis,cis-muconic semialdehyde  (cytosol)
   Genes: sp_P54721_P54721

4. rxn03704, EC 1.13.11.2
   O2 + 3-Vinylcatechol → H+ + 2-Hydroxy-6-oxoocta-2,4,7-trienoate  (cytosol)
   Genes: sp_P54721_P54721

5. rxn03706, EC 1.13.11.2
   O2 + 4-Chlorocatechol → H+ + 5-Chloro-2-hydroxymuconic semialdehyde  (cytosol)
   Genes: sp_P54721_P54721

6. 2,3-dihydroxybenzenesulfonate 2,3-dioxygenase, EC 1.13.11.2
   H2O + O2 + 3-Sulfocatechol → 2 H+ + Sulfite + 2-Hydroxymuconate  (cytosol)
   Genes: sp_P54721_P54721

Subsystem: 2-nitrotoluene degradation